C_difficile_630 (cumbof/muODE): beta-alanine biosynthesis II
Organism: an organism or community that the file does not name
6 reactions and 5 genes.

reaction | equation | compartment | EC | gene rule | PMID
Propanoyl-CoA:(acceptor) 2,3-oxidoreductase | 2 H+ + FAD + Propionyl-CoA -> Acrylyl-CoA + FADH2 | cytosol | 1.3.8.1 | NC_009089_1_1080 or NC_009089_1_412 or NC_009089_1_819 | -
3-Hydroxypropionyl-CoA hydro-lyase | 3-Hydroxypropanoyl-CoA <-> H2O + Acrylyl-CoA | cytosol | 4.2.1.116 | NC_009089_1_1083 or NC_009089_1_816 | -
Butanoyl-CoA:oxygen 2-oxidoreductase | FADH2 + Crotonyl-CoA -> H+ + FAD + Butyryl-CoA | cytosol | 1.3.8.1 | NC_009089_1_1080 or NC_009089_1_412 or NC_009089_1_819 | -
2-Methylpropanoyl-CoA:oxygen 2,3-oxidoreductase | O2 + 2 Isobutyryl-CoA -> 2 H2O + 2 Methacrylyl-CoA | cytosol | 1.3.8.1 | NC_009089_1_1080 or NC_009089_1_412 or NC_009089_1_819 | -
(S)-2-methylbutanoyl-CoA:oxygen 2,3-oxidoreductase | O2 + 2 2-Methylbutyryl-CoA -> 2 H2O + 2 Tiglyl-CoA | cytosol | 1.3.8.1 | NC_009089_1_1080 or NC_009089_1_412 or NC_009089_1_819 | -
Hexanoyl-CoA:(acceptor) 2,3-oxidoreductase | H+ + FAD + Hexanoyl-CoA <-> FADH2 + (2E)-Hexenoyl-CoA | cytosol | 1.3.8.1 | NC_009089_1_1080 or NC_009089_1_412 or NC_009089_1_819 | -

Genes: NC_009089_1_1080, NC_009089_1_412, NC_009089_1_819, NC_009089_1_1083, NC_009089_1_816